One subsystem of AGORA2 Blautia nov ERR2221370, a genome-scale metabolic model of Blautia nov ERR2221370, version 2.01: 10 reactions and 7 genes.

1. NAD Kinase, EC 2.7.1.23
   ATP + NAD+ → ADP + H+ + NADP+  (cytosol)
   Genes: ERR2221370.contigs.RAST.CDS.1946

2. NAD kinase (dTTP), EC 2.7.1.23
   dTTP + NAD+ → dTDP + H+ + NADP+  (cytosol)
   Genes: ERR2221370.contigs.RAST.CDS.1946

3. Purine-Nucleoside Phosphorylase, EC 2.4.2.-, 2.4.2.1
   phosphate + N-Ribosylnicotinamide ⇌ H+ + Nicotinamide + alpha-D-Ribose 1-phosphate  (cytosol)
   Genes: ERR2221370.contigs.RAST.CDS.2283

4. nicotinamidase, EC 3.5.1.19
   H2O + Nicotinamide → Nicotinate + Ammonium  (cytosol)
   Genes: ERR2221370.contigs.RAST.CDS.912

5. NAPRTase, EC 2.4.2.11
   H+ + Nicotinate + 5-Phospho-alpha-D-ribose 1-diphosphate → Nicotinate D-ribonucleotide + Diphosphate  (cytosol)
   Genes: ERR2221370.contigs.RAST.CDS.1364

6. Nicotinate-Nucleotide Adenylyltransferase, EC 2.7.7.1, 2.7.7.18
   ATP + H+ + Nicotinate D-ribonucleotide → Deamino-NAD+ + Diphosphate  (cytosol)
   Genes: ERR2221370.contigs.RAST.CDS.2675

7. NAD synthase (nh3), EC 6.3.1.5, 6.3.5.1
   ATP + Deamino-NAD+ + Ammonium → AMP + H+ + NAD+ + Diphosphate  (cytosol)
   Genes: ERR2221370.contigs.RAST.CDS.2927

8. NAD Synthase (Glutamine-Hydrolysing), EC 6.3.5.1
   ATP + Deamino-NAD+ + L-glutamine + H2O → AMP + L-glutamate + H+ + NAD+ + Diphosphate  (cytosol)
   Genes: ERR2221370.contigs.RAST.CDS.2927

9. Nicotinate-nucleotide dimethylbenzimidazole phosphoribosyltransferase, EC 2.4.2.21
   5,6-Dimethylbenzimidazole + Nicotinate D-ribonucleotide → N1-(5-Phospho-alpha-D-ribosyl)-5,6-dimethylbenzimidazole + H+ + Nicotinate  (cytosol)
   Genes: ERR2221370.contigs.RAST.CDS.2366

10. nucleotide phosphatase, EC 2.4.2.1
   H+ + Nicotinate + alpha-D-Ribose 1-phosphate ⇌ Nicotinate D-ribonucleoside + phosphate  (cytosol)
   Genes: ERR2221370.contigs.RAST.CDS.2283

Genes: ERR2221370.contigs.RAST.CDS.1946, ERR2221370.contigs.RAST.CDS.2927, ERR2221370.contigs.RAST.CDS.1364, ERR2221370.contigs.RAST.CDS.912, ERR2221370.contigs.RAST.CDS.2675, ERR2221370.contigs.RAST.CDS.2366, ERR2221370.contigs.RAST.CDS.2283

Subsystem: NAD metabolism